CD196HemeSink (qBioTurin/EpiCell_CDifficile): Heme synthesis
Organism: Clostridioides difficile CD196
6 reactions and 3 genes.

1. Ferrochelatase, cytosol
   Fe2+ + Protoporphyrin -> 2 proton + Protoheme  (cytosol)

2. glutamate-1-semialdehyde aminotransferase, EC 5.4.3.8
   L-Glutamate 1-semialdehyde <-> 5-Amino-4-oxopentanoate  (cytosol)

3. porphobilinogen synthase, EC 4.2.1.24
   2 5-Amino-4-oxopentanoate -> proton + 2 Water + Porphobilinogen  (cytosol)
   Genes: 645462.11.peg.3400

4. hydroxymethylbilane synthase, EC 2.5.1.61, 4.3.1.8
   Water + 4 Porphobilinogen -> 4 Ammonium + Hydroxymethylbilane  (cytosol)
   Genes: 645462.11.peg.3402

5. uroporphyrinogen-III synthase, EC 4.2.1.75
   Hydroxymethylbilane -> Water + Uroporphyrinogen III  (cytosol)
   Genes: 645462.11.peg.3401

6. uroporphyrinogen decarboxylase (uroporphyrinogen III), EC 4.1.1.37
   4 proton + Uroporphyrinogen III -> 4 carbon dioxide + Coproporphyrinogen III  (cytosol)

Genes: 645462.11.peg.3402, 645462.11.peg.3400, 645462.11.peg.3401